# Cardiolipin Biosynthesis CL(8:0/13:0/23:0/a-25:0) (SMP0670956)

Organism: Rattus norvegicus
Category: Metabolite Pathway / Metabolic
Propagated by homology from SMP0228644

## Summary
Cardiolipin (CL) is an important component of the inner mitochondrial membrane where it constitutes about 20% of the total lipid composition. It is essential for the optimal function of numerous enzymes that are involved in mitochondrial energy metabolism (Wikipedia). Cardiolipin biosynthesis occurs mainly in the mitochondria, but there also exists an alternative synthesis route for CDP-diacylglycerol that takes place in the endoplasmic reticulum. This second route may supplement this pathway. All membrane-localized enzymes are coloured dark green in the image. First, dihydroxyacetone phosphate (or glycerone phosphate) from glycolysis is used by the cytosolic enzyme glycerol-3-phosphate dehydrogenase [NAD(+)] to synthesize sn-glycerol 3-phosphate. Second, the mitochondrial outer membrane enzyme glycerol-3-phosphate acyltransferase esterifies an acyl-group to the sn-1 position of sn-glycerol 3-phosphate to form 1-acyl-sn-glycerol 3-phosphate (lysophosphatidic acid or LPA). Third, the enzyme 1-acyl-sn-glycerol-3-phosphate acyltransferase converts LPA into phosphatidic acid (PA or 1,2-diacyl-sn-glycerol 3-phosphate) by esterifying an acyl-group to the sn-2 position of the glycerol backbone. PA is then transferred to the inner mitochondrial membrane to continue cardiolipin synthesis. Fourth, magnesium-dependent phosphatidate cytidylyltransferase catalyzes the conversion of PA into CDP-diacylglycerol. Fifth, CDP-diacylglycerol--glycerol-3-phosphate 3-phosphatidyltransferase synthesizes phosphatidylglycerophosphate (PGP). Sixth, phosphatidylglycerophosphatase and protein-tyrosine phosphatase dephosphorylates PGP to form phosphatidylglycerol (PG). Last, cardiolipin synthase catalyzes the synthesis of cardiolipin by transferring a phosphatidyl group from a second CDP-diacylglycerol to PG. It requires a divalent metal cation cofactor.

## References
PMID 15057822, PMID 22673903, PMID 15489334, PMID 15632090